One subsystem of Roseibium_suaedae (AuReMe/HoloInteract), a genome-scale metabolic model of Roseibium suaedae: 5 reactions and 6 genes.

1. 2'-deoxycytidine 5'-triphosphate deaminase
   H+ + H2O + dCTP => ammonium + dUTP  (cytosol)
   Genes: BUA94_RS04005

2. nucleoside triphosphate pyrophosphohydrolase
   dUTP + H2O => H+ + dUMP + diphosphate  (cytosol)
   Genes: (BUA94_RS13950) or (BUA94_RS16630)

3. thymidylate synthase
   a 5,10-methylenetetrahydrofolate + dUMP => dTMP + a 7,8-dihydrofolate  (cytosol)
   Genes: BUA94_RS10240

4. dTMP kinase
   ATP + dTMP => ADP + dTDP  (cytosol)
   Genes: BUA94_RS13750

5. nucleoside-diphosphate kinase
   ATP + dTDP => dTTP + ADP  (cytosol)
   Genes: BUA94_RS15665

Subsystem: pyrimidine deoxyribonucleotides de novo biosynthesis II